Pathway: Phenylalanine metabolism - Rhodopseudomonas palustris TIE-1
KEGG pathway rpt00360
Organism: Rhodopseudomonas palustris TIE-1 (Prokaryotes > Bacteria > Alphaproteobacteria > Rhodopseudomonas)
Projected from a reference pathway through KEGG orthologs, so not all of it need apply to this organism.
Class: Metabolism > Amino acid metabolism

Phenylacetate degradation, phenylaxetate => acetyl-CoA/succinyl-CoA (module M00878, partly present)
1) Phenylacetic acid => Phenylacetyl-CoA. ATP + Phenylacetic acid + CoA <=> AMP + Diphosphate + Phenylacetyl-CoA (R02539, EC 6.2.1.30). Catalysed by phenylacetate-CoA ligase: Rpal_1422, Rpal_1613, Rpal_1923, Rpal_2684.
2) Phenylacetyl-CoA => 2-(1,2-Epoxy-1,2-dihydrophenyl)acetyl-CoA. Phenylacetyl-CoA + Oxygen + NADPH + H+ <=> 2-(1,2-Epoxy-1,2-dihydrophenyl)acetyl-CoA + H2O + NADP+ (R09838, EC 1.14.13.149). Catalysed by ring-1,2-phenylacetyl-CoA epoxidase subunit PaaA: Rpal_4289; ring-1,2-phenylacetyl-CoA epoxidase subunit PaaB: Rpal_4288; ring-1,2-phenylacetyl-CoA epoxidase subunit PaaC: Rpal_4287; ring-1,2-phenylacetyl-CoA epoxidase subunit PaaD: Rpal_4286; ring-1,2-phenylacetyl-CoA epoxidase subunit PaaE: Rpal_4285.
3) 2-(1,2-Epoxy-1,2-dihydrophenyl)acetyl-CoA <=> 2-Oxepin-2(3H)-ylideneacetyl-CoA (R09837, EC 5.3.3.18). Catalysed by 2-(1,2-epoxy-1,2-dihydrophenyl)acetyl-CoA isomerase: Rpal_0485, Rpal_1958.
4) 2-Oxepin-2(3H)-ylideneacetyl-CoA => 3-Oxo-5,6-dehydrosuberyl-CoA semialdehyde. 2-Oxepin-2(3H)-ylideneacetyl-CoA + H2O <=> 3-Oxo-5,6-dehydrosuberyl-CoA semialdehyde (R09836, EC 3.3.2.12). Catalysed by oxepin-CoA hydrolase / 3-oxo-5,6-dehydrosuberyl-CoA semialdehyde dehydrogenase: Rpal_1925.
5) 3-Oxo-5,6-dehydrosuberyl-CoA semialdehyde => 3-Oxo-5,6-dehydrosuberyl-CoA. 3-Oxo-5,6-dehydrosuberyl-CoA semialdehyde + NADP+ + H2O <=> 3-Oxo-5,6-dehydrosuberyl-CoA + NADPH + H+ (R09820, EC 1.2.1.91). Catalysed by oxepin-CoA hydrolase / 3-oxo-5,6-dehydrosuberyl-CoA semialdehyde dehydrogenase: Rpal_1925.
6) 3-Oxo-5,6-dehydrosuberyl-CoA => 5-Carboxy-2-pentenoyl-CoA. 3-Oxo-5,6-dehydrosuberyl-CoA + CoA <=> 5-Carboxy-2-pentenoyl-CoA + Acetyl-CoA (R09839, EC 2.3.1.223). Catalysed by 2-(1,2-epoxy-1,2-dihydrophenyl)acetyl-CoA isomerase: Rpal_0485, Rpal_1958.
7) 5-Carboxy-2-pentenoyl-CoA => (3S)-3-Hydroxyadipyl-CoA. 5-Carboxy-2-pentenoyl-CoA + H2O <=> (3S)-3-Hydroxyadipyl-CoA (R06942, EC 4.2.1.17). Catalysed by enoyl-CoA hydratase: Rpal_2014.
8) (3S)-3-Hydroxyadipyl-CoA => 3-Oxoadipyl-CoA. (3S)-3-Hydroxyadipyl-CoA + NAD+ <=> 3-Oxoadipyl-CoA + NADH + H+ (R06941, EC 1.1.1.157). Catalysed by 3-hydroxybutyryl-CoA dehydrogenase: Rpal_5230.
9) 3-Oxoadipyl-CoA => Succinyl-CoA. Reaction R00829. No gene is listed for this step.

Further reactions
- trans-Cinnamate => cis-3-(3-Carboxyethenyl)-3,5-cyclohexadiene-1,2-diol. trans-Cinnamate + Oxygen + NADH + H+ <=> cis-3-(3-Carboxyethenyl)-3,5-cyclohexadiene-1,2-diol + NAD+ (R06783, EC 1.14.12.19). Catalysed by 3-phenylpropionate/trans-cinnamate dioxygenase ferredoxin reductase component: Rpal_4303.
- trans-3-Hydroxycinnamate => trans-2,3-Dihydroxycinnamate. trans-3-Hydroxycinnamate + Oxygen + NADH + H+ <=> trans-2,3-Dihydroxycinnamate + H2O + NAD+ (R06787, EC 1.14.13.127). Catalysed by 3-(3-hydroxy-phenyl)propionate hydroxylase: Rpal_5156.
- 3-(3-Hydroxyphenyl)propanoic acid => 3-(2,3-Dihydroxyphenyl)propanoate. 3-(3-Hydroxyphenyl)propanoic acid + Oxygen + NADH + H+ <=> 3-(2,3-Dihydroxyphenyl)propanoate + H2O + NAD+ (R06786, EC 1.14.13.127). Catalysed by 3-(3-hydroxy-phenyl)propionate hydroxylase: Rpal_5156.
- Phenylpropanoate => cis-3-(Carboxy-ethyl)-3,5-cyclo-hexadiene-1,2-diol. Phenylpropanoate + Oxygen + NADH + H+ <=> cis-3-(Carboxy-ethyl)-3,5-cyclo-hexadiene-1,2-diol + NAD+ (R06782, EC 1.14.12.19). Catalysed by 3-phenylpropionate/trans-cinnamate dioxygenase ferredoxin reductase component: Rpal_4303.
- Phenylacetyl-CoA => Phenylacetic acid. Phenylacetyl-CoA + H2O <=> Phenylacetic acid + CoA (R09840, EC 3.1.2.-). Catalysed by acyl-CoA thioesterase: Rpal_1924.
- Phenyllactate <=> Phenylpyruvate. Phenyllactate + NAD+ <=> Phenylpyruvate + NADH + H+ (R01370, EC 1.1.1.237). Catalysed by hydroxycarboxylate dehydrogenase B: Rpal_4277.
- Phenylpyruvate <=> L-Phenylalanine. L-Phenylalanine + 2-Oxoglutarate <=> Phenylpyruvate + L-Glutamate (R00694, EC 2.6.1.1, 2.6.1.9). Catalysed by aspartate aminotransferase: Rpal_4809; histidinol-phosphate aminotransferase: Rpal_4927.
- Phenylpyruvate => 2-Hydroxyphenylacetate. Phenylpyruvate + Oxygen <=> 2-Hydroxyphenylacetate + CO2 (R01372, EC 1.13.11.27). Catalysed by 4-hydroxyphenylpyruvate dioxygenase: Rpal_0005.
- D-Phenylalanine <=> Phenylpyruvate. D-Phenylalanine + 2-Oxoglutarate <=> Phenylpyruvate + D-Glutamate (R01582, EC 2.6.1.21). Catalysed by D-alanine transaminase: Rpal_2866.
- 2-Phenylacetamide => Phenylacetic acid. 2-Phenylacetamide + H2O <=> Phenylacetic acid + Ammonia (R02540, EC 3.5.1.4). Catalysed by amidase: Rpal_1900, Rpal_1934, Rpal_3322, Rpal_3929, Rpal_4149, Rpal_4481.
- L-Phenylalanine => N-Acetyl-L-phenylalanine. Acetyl-CoA + L-Phenylalanine <=> CoA + N-Acetyl-L-phenylalanine (R00693, EC 2.3.1.53). Catalysed by L-phenylalanine/L-methionine N-acetyltransferase: Rpal_2621.
- L-Phenylalanine => 2-Phenylacetamide. L-Phenylalanine + Oxygen <=> 2-Phenylacetamide + CO2 (R00698, EC 1.11.1.21). Catalysed by catalase-peroxidase: Rpal_0433.
- L-Phenylalanine => Phenethylamine. L-Phenylalanine <=> Phenethylamine + CO2 (R00699, EC 4.1.1.28). Catalysed by aromatic-L-amino-acid/L-tryptophan decarboxylase: Rpal_4944.
- Phenethylamine <=> Phenylacetaldehyde. Phenethylamine + Oxygen + H2O <=> Phenylacetaldehyde + Ammonia + Hydrogen peroxide (R02613, EC 1.4.3.4). Catalysed by monoamine oxidase: Rpal_0413.
- Phenyllactate <=> Phenylpyruvate. Phenyllactate + NADP+ <=> Phenylpyruvate + NADPH + H+ (R01371, EC 1.1.1.237). Catalysed by hydroxycarboxylate dehydrogenase B: Rpal_4277.

Compounds on the reference map, across all species
Pyruvate; Acetyl-CoA; Succinate; L-Phenylalanine; L-Tyrosine; Acetaldehyde; Succinyl-CoA; Fumarate; Phenylpyruvate; trans-Cinnamate; Benzoyl-CoA; Phenylacetyl-CoA; 2-Hydroxy-2,4-pentadienoate; Phenylacetaldehyde; 4-Hydroxyphenylacetate; 3-(2-Hydroxyphenyl)propanoate; trans-2-Hydroxycinnamate; alpha-Oxo-benzeneacetic acid; 3-Oxoadipyl-CoA; D-Phenylalanine; 2-Phenylacetamide; 2-Hydroxy-3-phenylpropenoate; N-Acetyl-L-phenylalanine; 4-Hydroxy-2-oxopentanoate; 3-(2,3-Dihydroxyphenyl)propanoate; Phenylacetylglutamine; 2-Hydroxy-6-oxonona-2,4-diene-1,9-dioate; Phenethylamine; 3-Hydroxyphenylacetate; Phenylacetylglycine; Phenyllactate; Phenylpropanoate; 2-Hydroxyphenylacetate; Phenylethyl alcohol; 2,6-Dihydroxyphenylacetate; Phenylacetic acid; 3-(3-Hydroxyphenyl)propanoic acid; cis-3-(Carboxy-ethyl)-3,5-cyclo-hexadiene-1,2-diol; trans-3-Hydroxycinnamate; cis-3-(3-Carboxyethenyl)-3,5-cyclohexadiene-1,2-diol; trans-2,3-Dihydroxycinnamate; 2-Hydroxy-6-ketononatrienedioate; 5-Carboxy-2-pentenoyl-CoA; (3S)-3-Hydroxyadipyl-CoA; Phenylglyoxylyl-CoA; 3-Oxo-5,6-dehydrosuberyl-CoA; 3-Oxo-5,6-dehydrosuberyl-CoA semialdehyde; 2-Oxepin-2(3H)-ylideneacetyl-CoA; 2-(1,2-Epoxy-1,2-dihydrophenyl)acetyl-CoA; Polyporic acid; Ascocorynin

Related pathways
- Glycolysis / Gluconeogenesis; Citrate cycle (TCA cycle); Tyrosine metabolism; Benzoate degradation; Phenylalanine, tyrosine and tryptophan biosynthesis; Styrene degradation
